One subsystem of 1423.0 (lanl/friendlyNets), a genome-scale metabolic model of Bacillus subtilis: 6 reactions and 5 genes.
The model file names no subsystems; reactions are grouped by the subsystem or pathway that their identifiers have in BiGG, VMH, KEGG or MetaCyc, so a group may be only a fragment of its pathway.

reaction | equation | compartment | EC | gene rule | PMID
adenylyltransferase and sulfurtransferase MOCS3 | Carboxyadenylated-MPT-synthases + PPi => MPT-Synthases + ATP | cytosol | 2.7.7.80 | WP_032721477.1 | -
thiocarboxylated molybdopterin synthase:cyclic pyranopterin monophosphate sulfurtransferase | Molybdopterin + 2 MPT-Synthases => H2O + 8-amino-2,12,12-trihydroxy-4,4a,5a,6,9,10,11,11a,12,12a-decahydro-[1,3,2]dioxaphosphinino[4',5':5,6]pyrano[3,2-g]pteridine 2-oxide + 2 Thiocarboxylated-MPT-synthases | cytosol | 2.8.1.12 | WP_032721483.1 | -
rxn41896_c0 | 8-amino-2,12,12-trihydroxy-4,4a,5a,6,9,10,11,11a,12,12a-decahydro-[1,3,2]dioxaphosphinino[4',5':5,6]pyrano[3,2-g]pteridine 2-oxide + 2 Thiocarboxylated-MPT-synthases + H2O <=> Molybdopterin + 2 C-terminal Gly-Gly residue + 4 H+ | cytosol | 2.8.1.12 | WP_032721483.1 | -
rxn45996_c0 | H2O + (8S)-3',8-cyclo-7,8-dihydroguanosine 5'-triphosphate <=> PPi + 8-amino-2,12,12-trihydroxy-4,4a,5a,6,9,10,11,11a,12,12a-decahydro-[1,3,2]dioxaphosphinino[4',5':5,6]pyrano[3,2-g]pteridine 2-oxide | cytosol | 4.6.1.17 | WP_003243499.1 | -
rxn45425_c0 | A(H2) + S-Adenosyl-L-methionine + GTP <=> 5'-Deoxyadenosine + an oxidized electron carrier + (8S)-3',8-cyclo-7,8-dihydroguanosine 5'-triphosphate + L-Methionine + H+ | cytosol | 4.1.99.22 | WP_003243488.1 | -
adenylyl-molybdopterin:molybdate molybdate transferase (AMP-forming) | Molybdate + 5'-O-{[({[(5aR,8R,9aR)-2-amino-4-oxo-6-sulfanyl-7-sulfido-3,5,5a,8,9a,10-hexahydro-4H-pyrano[3,2-g]pteridin-8-yl]methoxy}phosphinato)oxy]phosphinato}adenosine + H+ => Mo-molybdopterin + H2O + AMP | cytosol | 2.10.1.1 | WP_069322564.1 | -

Subsystem: molybdenum cofactor biosynthesis